Fatty Acid Degradation in an organism or community that the file does not name
Subsystem of P3_H7 (Mvgnu/glyclact), a genome-scale metabolic model of an organism or community that the file does not name. It holds 4 reactions and 2 genes.
The model file names no subsystems; reactions are grouped by the subsystem or pathway that their identifiers have in BiGG, VMH, KEGG or MetaCyc, so a group may be only a fragment of its pathway.

reaction | equation | compartment | EC | gene rule | PMID
Acyl-CoA dehydrogenase (butanoyl-CoA) | Crotonoyl-CoA + H+ + NADH -> Butanoyl-CoA + NAD+ | cytosol | 1.3.1.44, 1.3.1.9, 1.3.99.2 | NDCMDGGI_00084 or NDCMDGGI_01154 | -
Acyl-CoA dehydrogenase (hexanoyl-CoA) | H+ + Trans-Hex-2-enoyl-CoA + NADH <-> Hexanoyl-CoA (n-C6:0CoA) + NAD+ | cytosol | 1.3.1.44 | NDCMDGGI_00084 | -
Acyl-CoA dehydrogenase (octanoyl-CoA) | NAD+ + Octanoyl-CoA (n-C8:0CoA) <-> H+ + NADH + Trans-Oct-2-enoyl-CoA | cytosol | 1.3.99.3 | NDCMDGGI_00084 | -
Acyl-CoA dehydrogenase (tetradecanoyl-CoA) | NAD+ + Tetradecanoyl-CoA (n-C14:0CoA) <-> H+ + NADH + Trans-Tetradec-2-enoyl-CoA | cytosol | 1.3.99.3 | NDCMDGGI_00084 | -

Genes: NDCMDGGI_00084, NDCMDGGI_01154